One subsystem of Lactobacillus helveticus H10 (Tjmoutinho/Lactobacillus), a genome-scale metabolic model of Lactobacillus helveticus H10: 8 reactions and 7 genes.
The model file names no subsystems; reactions are grouped by the subsystem or pathway that their identifiers have in BiGG, VMH, KEGG or MetaCyc, so a group may be only a fragment of its pathway.

1. Succinate-semialdehyde:NADP+ oxidoreductase, EC 1.2.1.16, 1.2.1.79
   H2O + NADP + 4-Oxobutanoate → NADPH + Succinate + 2 H+  (cytosol)
   Genes: 767462_._3_._peg_._1864

2. N-Acetyl-L-aspartate amidohydrolase, EC 3.5.1.15
   H2O + N-Acetyl-L-aspartate ⇌ Acetate + L-Aspartate  (cytosol)
   Genes: 767462_._3_._peg_._1408

3. L-aspartate:L-glutamine amido-ligase (AMP-forming), EC 6.3.5.4
   H2O + ATP + L-Aspartate + L-Glutamine → PPi + AMP + L-Glutamate + 2 H+ + L-Asparagine  (cytosol)
   Genes: 767462_._3_._peg_._184

4. L-Glutamate:ammonia ligase (ADP-forming), EC 6.3.1.2
   ATP + NH3 + L-Glutamate → ADP + Phosphate + L-Glutamine + H+  (cytosol)
   Genes: 767462_._3_._peg_._670

5. L-Aspartate:2-oxoglutarate aminotransferase, EC 2.6.1.1
   2-Oxoglutarate + L-Aspartate ⇌ L-Glutamate + Oxaloacetate  (cytosol)
   Genes: 767462_._3_._peg_._1555

6. L-Aspartate:ammonia ligase (AMP-forming), EC 6.3.1.1, 6.3.5.4
   ATP + NH3 + L-Aspartate → PPi + AMP + 2 H+ + L-Asparagine  (cytosol)
   Genes: 767462_._3_._peg_._2218

7. Succinate-semialdehyde:NAD+ oxidoreductase, EC 1.2.1.16, 1.2.1.24
   H2O + NAD + 4-Oxobutanoate → NADH + Succinate + 2 H+  (cytosol)
   Genes: 767462_._3_._peg_._1864

8. Carbon-dioxide:ammonia ligase (ADP-forming,carbamate-phosphorylating), EC 6.3.4.16, 6.3.4.16-
   H2O + 2 ATP + CO2 + NH3 ⇌ 2 ADP + Phosphate + 3 H+ + Carbamoylphosphate  (cytosol)
   Genes: 767462_._3_._peg_._252

Subsystem: Alanine, aspartate and glutamate metabolism